Path2Models BMID000000140491: Tryptophan metabolism
Organism: Streptococcus pneumoniae serotype 2 (strain D39 / NCTC 7466)
2 reactions.
The model assigns no subsystems; reactions are grouped by the KEGG pathway of their KEGG reaction, so a group may be only a fragment of its pathway. Arrows are two-way because the pipeline did not curate directions.

1. R04293
   H2O + quinolinate(2-) <=> cis,cis-2-amino-3-(3-oxoprop-1-enyl)but-2-enedioate  (intracellular)
   KEGG R04293

2. (S)-3-Hydroxybutanoyl-CoA hydro-lyase, EC 4.2.1.-, 4.2.1.116, 4.2.1.17, 4.2.1.55
   H2O + crotonoyl-CoA(4-) <=> (S)-3-hydroxybutanoyl-CoA(4-)  (intracellular)
   KEGG R03026